AGORA2 Escherichia coli KTE237: Benzoate degradation
Organism: Escherichia coli KTE237
4 reactions and 4 genes.

- CoA + 3-Oxoadipyl-CoA => Acetyl-CoA + Succinyl-CoA in the cytosol. 3-oxoadipyl-CoA thiolase (EC 2.3.1.174), no gene assigned.
- cis-1,2-dihydroxycyclohexa-3,5-diene-1-carboxylate + NAD+ => Catechol + CO2 + H+ + NADH in the cytosol. 1,2-dihydrodihydroxybenzoate dehydrogenase (EC 1.3.1.25), encoded by WP_000347657.1.
- Benzoylformate + H+ <=> Benzaldehyde + CO2 in the cytosol. benzoylformate carboxy-lyase, encoded by A199_RS13725.
- 2-Carboxy-2,5-dihydro-5-oxofuran-2-acetate + H+ => 5-Oxo-4,5-dihydrofuran-2-acetate + CO2 in the cytosol. 4-carboxymuconolactone decarboxylase (EC 4.1.1.44), encoded by A199_RS15355 or WP_000843778.1.